One subsystem of 1217694.0 (lanl/friendlyNets), a genome-scale metabolic model of Acinetobacter sp. CIP 64.2: 11 reactions and 6 genes.
The model file names no subsystems; reactions are grouped by the subsystem or pathway that their identifiers have in BiGG, VMH, KEGG or MetaCyc, so a group may be only a fragment of its pathway.

1. 1-Deoxy-D-xylulose-5-phosphate isomeroreductase, EC 1.1.1.267
   2-C-methyl-D-erythritol4-phosphate + NADP <=> NADPH + H+ + 1-deoxy-D-xylulose5-phosphate  (cytosol)
   Genes: ENX15339.1

2. CTP: 2-C-Methyl-D-erythritol 4-phosphate cytidylyltransferase, EC 2.7.7.60
   CTP + 2-C-methyl-D-erythritol4-phosphate => PPi + 4--cytidine5-diphospho-2-C-methyl-D-erythritol  (cytosol)
   Genes: ENX15571.1

3. ATP:4-(Cytidine 5'-diphospho)-2-C-methyl-D-erythritol 2-phosphotransferase, EC 2.7.1.148
   4--cytidine5-diphospho-2-C-methyl-D-erythritol + ATP => ADP + H+ + 2-phospho-4--cytidine5-diphospho-2-C-methyl-D-erythritol  (cytosol)
   Genes: ENX17607.1

4. 2-Phospho-4-(cytidine 5'-diphospho)-2-C-methyl-D-erythritol CMP-lyase (cyclizing), EC 4.6.1.12
   2-phospho-4--cytidine5-diphospho-2-C-methyl-D-erythritol <=> 2-C-methyl-D-erythritol2-4-cyclodiphosphate + CMP  (cytosol)
   Genes: ENX15328.1

5. (E)-4-hydroxy-3-methylbut-2-en-1-yl-diphosphate:oxidized ferredoxinoxidoreductase (hydrating), EC 1.17.7.1
   2 H+ + 2-C-methyl-D-erythritol2-4-cyclodiphosphate + 2 Reducedferredoxin => H2O + 1-Hydroxy-2-methyl-2-butenyl 4-diphosphate + 2 Oxidizedferredoxin  (cytosol)

6. 1-hydroxy-2-methyl-2-(E)-butenyl 4-diphosphate reductase (dmpp), EC 1.17.1.2
   1-Hydroxy-2-methyl-2-butenyl 4-diphosphate + NADH + H+ => DMAPP + H2O + NAD  (cytosol)
   Genes: ENX18235.1

7. Dimethylallyl-diphosphate:isopentenyl-diphosphate, EC 2.5.1.1
   Isopentenyldiphosphate + DMAPP => PPi + H+ + Geranyldiphosphate  (cytosol)

8. Geranyl-diphosphate:isopentenyl-diphosphate geranyltrans-transferase, EC 2.5.1.10
   Geranyldiphosphate + Isopentenyldiphosphate => PPi + H+ + Farnesyldiphosphate  (cytosol)
   Genes: ENX11931.1

9. (2E,6E)-farnesyl-diphosphate:isopentenyl-diphosphate farnesyltranstransferase (adding 4 isopentenyl units), EC 2.5.1.30
   4 Isopentenyldiphosphate + Farnesyldiphosphate => 4 PPi + 4 H+ + all-trans-Heptaprenyl diphosphate  (cytosol)

10. isopentenyl-diphosphate:NAD(P)+ oxidoreductase, EC 1.17.1.2
   NADPH + H+ + 1-Hydroxy-2-methyl-2-butenyl 4-diphosphate => H2O + NADP + Isopentenyldiphosphate  (cytosol)
   Genes: ENX18235.1

11. (2E,6E)-farnesyl-diphosphate:isopentenyl-diphosphate cistransferase (adding 8 isopentenyl units), EC 2.5.1.31
   7 Isopentenyldiphosphate + trans,trans,cis-Geranylgeranyl diphosphate => 7 PPi + 7 H+ + Bactoprenyl diphosphate  (cytosol)

Subsystem: Terpenoid backbone biosynthesis